Path2Models BMID000000140534: Ethylbenzene degradation
Organism: Bacillus selenitireducens (strain ATCC 700615 / DSM 15326 / MLS10)
1 reaction and 1 gene.
The model assigns no subsystems; reactions are grouped by the KEGG pathway of their KEGG reaction, so a group may be only a fragment of its pathway. Arrows are two-way because the pipeline did not curate directions.

- CoA + 3-oxo-3-phenylpropionyl-CoA <=> acetyl-CoA(4-) + benzoyl-CoA in the intracellular. R05506 (EC 2.3.1.-, 2.3.1.16), encoded by Bsel_1141.